BA (cumbof/muODE): long-chain fatty acid activation
Organism: an organism or community that the file does not name
33 reactions and 4 genes.

1. Butanoate:CoA ligase (AMP-forming) (rxn00873_c0), EC 6.2.1.2, 6.2.1.3
   ATP + CoA + Butyrate → PPi + H+ + AMP + Butyryl-CoA  (cytosol)
   Genes: AP009256_1_1464 or AP009256_1_747 or AP009256_1_801 or AP009256_1_806
   KEGG R01176; MetaNetX MNXR106852

2. Palmitate:CoA ligase (AMP-forming) (rxn00947_c0), EC 6.2.1.2, 6.2.1.3
   ATP + CoA + Palmitate → PPi + H+ + AMP + Palmitoyl-CoA  (cytosol)
   Genes: AP009256_1_1464 or AP009256_1_747 or AP009256_1_801 or AP009256_1_806
   KEGG R01280; MetaNetX MNXR99153

3. FACOAL140(ISO) (rxn05247_c0), EC 6.2.1.2, 6.2.1.3
   ATP + CoA + fa1 → PPi + AMP + fa1coa  (cytosol)
   Genes: AP009256_1_1464 or AP009256_1_747 or AP009256_1_801 or AP009256_1_806

4. FACOAL150(anteiso) (rxn05248_c0), EC 6.2.1.2, 6.2.1.3
   ATP + CoA + fa4 → PPi + AMP + fa4coa  (cytosol)
   Genes: AP009256_1_1464 or AP009256_1_747 or AP009256_1_801 or AP009256_1_806

5. FACOAL150(ISO) (rxn05249_c0), EC 6.2.1.2, 6.2.1.3
   ATP + CoA + fa3 → PPi + AMP + fa3coa  (cytosol)
   Genes: AP009256_1_1464 or AP009256_1_747 or AP009256_1_801 or AP009256_1_806

6. FACOAL160(ISO) (rxn05250_c0), EC 6.2.1.2, 6.2.1.3
   ATP + CoA + fa6 → PPi + AMP + fa6coa  (cytosol)
   Genes: AP009256_1_1464 or AP009256_1_747 or AP009256_1_801 or AP009256_1_806

7. FACOAL170(anteiso) (rxn05251_c0), EC 6.2.1.2, 6.2.1.3
   ATP + CoA + fa12 → PPi + AMP + fa12coa  (cytosol)
   Genes: AP009256_1_1464 or AP009256_1_747 or AP009256_1_801 or AP009256_1_806

8. FACOAL170(ISO) (rxn05252_c0), EC 6.2.1.2, 6.2.1.3
   ATP + CoA + fa11 → PPi + AMP + fa11coa  (cytosol)
   Genes: AP009256_1_1464 or AP009256_1_747 or AP009256_1_801 or AP009256_1_806

9. acyl-coenzyme A ligase (rxn05736_c0), EC 6.2.1.2, 6.2.1.3
   ATP + CoA + Myristic acid → PPi + H+ + AMP + Myristoyl-CoA  (cytosol)
   Genes: AP009256_1_1464 or AP009256_1_747 or AP009256_1_801 or AP009256_1_806

10. fatty-acid-CoA ligase (decanoate transport via vectoral Co-A coupling) (rxn08448_c0), EC 6.2.1.2, 6.2.1.3
   ATP [cytosol] + CoA [cytosol] + H+ [extracellular space] + Decanoate [extracellular space] → PPi [cytosol] + 2 H+ [cytosol] + AMP [cytosol] + Decanoyl-CoA [cytosol]
   Genes: AP009256_1_1464 or AP009256_1_747 or AP009256_1_801 or AP009256_1_806

11. fatty-acid-CoA ligase (dodecanoate transport via vectoral Co-A coupling) (rxn08449_c0), EC 6.2.1.2, 6.2.1.3
   ATP [cytosol] + CoA [cytosol] + H+ [extracellular space] + ddca [extracellular space] → PPi [cytosol] + 2 H+ [cytosol] + AMP [cytosol] + Lauroyl-CoA [cytosol]
   Genes: AP009256_1_1464 or AP009256_1_747 or AP009256_1_801 or AP009256_1_806

12. fatty-acid-CoA ligase (tetradecanoate transport via vectoral Co-A coupling) (rxn08450_c0), EC 6.2.1.2, 6.2.1.3
   ATP [cytosol] + CoA [cytosol] + H+ [extracellular space] + Myristic acid [extracellular space] → PPi [cytosol] + 2 H+ [cytosol] + AMP [cytosol] + Myristoyl-CoA [cytosol]
   Genes: AP009256_1_1464 or AP009256_1_747 or AP009256_1_801 or AP009256_1_806

13. fatty-acid-CoA ligase (tetradecenoate transport via vectoral Co-A coupling) (rxn08451_c0), EC 6.2.1.2, 6.2.1.3
   ATP [cytosol] + CoA [cytosol] + H+ [extracellular space] + tetradecenoate [extracellular space] → PPi [cytosol] + H+ [cytosol] + AMP [cytosol] + Tetradecenoyl-CoA [cytosol]
   Genes: AP009256_1_1464 or AP009256_1_747 or AP009256_1_801 or AP009256_1_806

14. fatty-acid-CoA ligase (hexadecanoate transport via vectoral Co-A coupling) (rxn08452_c0), EC 6.2.1.2, 6.2.1.3
   ATP [cytosol] + CoA [cytosol] + H+ [extracellular space] + Palmitate [extracellular space] → PPi [cytosol] + 2 H+ [cytosol] + AMP [cytosol] + Palmitoyl-CoA [cytosol]
   Genes: AP009256_1_1464 or AP009256_1_747 or AP009256_1_801 or AP009256_1_806

15. fatty-acid-CoA ligase (hexadecenoate transport via vectoral Co-A coupling) (rxn08453_c0), EC 6.2.1.2, 6.2.1.3
   ATP [cytosol] + CoA [cytosol] + H+ [extracellular space] + hexadecenoate [extracellular space] → PPi [cytosol] + H+ [cytosol] + AMP [cytosol] + Hexadecenoyl-CoA [cytosol]
   Genes: AP009256_1_1464 or AP009256_1_747 or AP009256_1_801 or AP009256_1_806

16. fatty-acid-CoA ligase (octadecanoate transport via vectoral Co-A coupling) (rxn08454_c0), EC 6.2.1.2, 6.2.1.3
   ATP [cytosol] + CoA [cytosol] + H+ [extracellular space] + ocdca [extracellular space] → PPi [cytosol] + 2 H+ [cytosol] + AMP [cytosol] + strcoa [cytosol]
   Genes: AP009256_1_1464 or AP009256_1_747 or AP009256_1_801 or AP009256_1_806

17. fatty-acid-CoA ligase (octadecenoate transport via vectoral Co-A coupling) (rxn08455_c0), EC 6.2.1.2, 6.2.1.3
   ATP [cytosol] + CoA [cytosol] + H+ [extracellular space] + octadecenoate [extracellular space] → PPi [cytosol] + H+ [cytosol] + AMP [cytosol] + Octadecenoyl-CoA [cytosol]
   Genes: AP009256_1_1464 or AP009256_1_747 or AP009256_1_801 or AP009256_1_806

18. fatty-acid-CoA ligase (hexanoate transport via vectoral Co-A coupling) (rxn08456_c0), EC 6.2.1.2, 6.2.1.3
   ATP [cytosol] + CoA [cytosol] + H+ [extracellular space] + Hexanoate [extracellular space] → PPi [cytosol] + 2 H+ [cytosol] + AMP [cytosol] + Hexanoyl-CoA [cytosol]
   Genes: AP009256_1_1464 or AP009256_1_747 or AP009256_1_801 or AP009256_1_806

19. fatty-acid-CoA ligase (octanoate transport via vectoral Co-A coupling) (rxn08457_c0), EC 6.2.1.2, 6.2.1.3
   ATP [cytosol] + CoA [cytosol] + H+ [extracellular space] + octanoate [extracellular space] → PPi [cytosol] + 2 H+ [cytosol] + AMP [cytosol] + Octanoyl-CoA [cytosol]
   Genes: AP009256_1_1464 or AP009256_1_747 or AP009256_1_801 or AP009256_1_806

20. octanoyl-CoA ligase (rxn09444_c0), EC 6.2.1.2, 6.2.1.3
   ATP + CoA + octanoate → PPi + H+ + AMP + Octanoyl-CoA  (cytosol)
   Genes: AP009256_1_1464 or AP009256_1_747 or AP009256_1_801 or AP009256_1_806
   MetaNetX MNXR99205

21. fatty-acid--CoA ligase (octadecynoate) (rxn09447_c0), EC 6.2.1.2, 6.2.1.3
   ATP + CoA + octadecynoate → PPi + AMP + Octadecynoyl-CoA  (cytosol)
   Genes: AP009256_1_1464 or AP009256_1_747 or AP009256_1_801 or AP009256_1_806

22. acyl-coenzyme A ligase (rxn09449_c0), EC 6.2.1.2, 6.2.1.3
   ATP + CoA + ocdca → PPi + H+ + AMP + strcoa  (cytosol)
   Genes: AP009256_1_1464 or AP009256_1_747 or AP009256_1_801 or AP009256_1_806
   MetaNetX MNXR99164

23. acyl-coenzyme A ligase (rxn09452_c0), EC 6.2.1.2, 6.2.1.3
   ATP + CoA + ddca → PPi + H+ + AMP + Lauroyl-CoA  (cytosol)
   Genes: AP009256_1_1464 or AP009256_1_747 or AP009256_1_801 or AP009256_1_806
   MetaNetX MNXR120051

24. fatty-acid--CoA ligase (decanoate), peroxisomal (rxn09453_c0), EC 6.2.1.2, 6.2.1.3
   ATP + CoA + Decanoate → PPi + H+ + AMP + Decanoyl-CoA  (cytosol)
   Genes: AP009256_1_1464 or AP009256_1_747 or AP009256_1_801 or AP009256_1_806
   MetaNetX MNXR118203

25. fatty-acid--CoA ligase (Iso-C16:1) (rxn10019_c0), EC 6.2.1.2, 6.2.1.3
   ATP + CoA + Fatty acid (Iso-C16:1) ⇌ PPi + H+ + AMP + Iso-C16:1 CoA  (cytosol)
   Genes: AP009256_1_1464 or AP009256_1_747 or AP009256_1_801 or AP009256_1_806

26. fatty-acid--CoA ligase (anteiso-C17:1) (rxn10020_c0), EC 6.2.1.2, 6.2.1.3
   ATP + CoA + Fatty acid (Anteiso-C17:1) ⇌ PPi + H+ + AMP + Anteiso-C17:1 CoA  (cytosol)
   Genes: AP009256_1_1464 or AP009256_1_747 or AP009256_1_801 or AP009256_1_806

27. fatty-acid--CoA ligase (Iso-C17:1) (rxn10021_c0), EC 6.2.1.2, 6.2.1.3
   ATP + CoA + Fatty acid (Iso-C17:1) ⇌ PPi + H+ + AMP + Iso-C17:1 CoA  (cytosol)
   Genes: AP009256_1_1464 or AP009256_1_747 or AP009256_1_801 or AP009256_1_806

28. fatty-acid--CoA ligase (Iso-C14:0) (rxn10404_c0), EC 6.2.1.2, 6.2.1.3
   ATP + CoA + fa1 → PPi + AMP + Iso-C14:0 CoA  (cytosol)
   Genes: AP009256_1_1464 or AP009256_1_747 or AP009256_1_801 or AP009256_1_806

29. fatty-acid--CoA ligase (anteiso-C15:0) (rxn10405_c0), EC 6.2.1.2, 6.2.1.3
   ATP + CoA + fa4 → PPi + AMP + Anteiso-C15:0 CoA  (cytosol)
   Genes: AP009256_1_1464 or AP009256_1_747 or AP009256_1_801 or AP009256_1_806

30. fatty-acid--CoA ligase (Iso-C15:0) (rxn10406_c0), EC 6.2.1.2, 6.2.1.3
   ATP + CoA + fa3 → PPi + AMP + Iso-C15:0 CoA  (cytosol)
   Genes: AP009256_1_1464 or AP009256_1_747 or AP009256_1_801 or AP009256_1_806

31. fatty-acid--CoA ligase (Iso-C16:0) (rxn10407_c0), EC 6.2.1.2, 6.2.1.3
   ATP + CoA + fa6 → PPi + AMP + Iso-C16:0 CoA  (cytosol)
   Genes: AP009256_1_1464 or AP009256_1_747 or AP009256_1_801 or AP009256_1_806

32. fatty-acid--CoA ligase (Iso-C17:0) (rxn10409_c0), EC 6.2.1.2, 6.2.1.3
   ATP + CoA + fa11 → PPi + AMP + Iso-C17:0 CoA  (cytosol)
   Genes: AP009256_1_1464 or AP009256_1_747 or AP009256_1_801 or AP009256_1_806

33. acyl coa transferase (c18:1(c9)) (rxn12282_c0), EC 6.2.1.2, 6.2.1.3
   ATP + CoA + Oleate → PPi + H+ + AMP + cis-octadec-9-enoyl-coa  (cytosol)
   Genes: AP009256_1_1464 or AP009256_1_747 or AP009256_1_801 or AP009256_1_806
   MetaNetX MNXR122919

Genes: AP009256_1_1464, AP009256_1_747, AP009256_1_801, AP009256_1_806